AGORA2 Escherichia coli 2860050: Taurine and hypotaurine metabolism
Organism: Escherichia coli 2860050
3 reactions and 8 genes.

reaction | equation | compartment | EC | gene rule | PMID
3-Sulfoalanine Carboxy-Lyase | L-cysteate(1-) + H+ → CO2 + Taurine | cytosol | 4.1.1.15, 4.1.1.29 | WP_032270061.1 or WP_001472735.1 | -
L-arginine:taurine amidinotransferase | L-arginine + Taurine ⇌ Ornithine + Taurocyamine | cytosol | - | EC2860050_RS13710 or EC2860050_RS00020 or WP_000130189.1 or EC2860050_RS22210 or EC2860050_RS04440 | -
Hypotaurine:NAD+ Oxidoreductase | H2O + Hypotaurine + NAD+ ⇌ H+ + NADH + Taurine | cytosol | - | WP_001398391.1 | -

Genes: WP_032270061.1, WP_001472735.1, EC2860050_RS13710, EC2860050_RS00020, WP_000130189.1, EC2860050_RS22210, EC2860050_RS04440, WP_001398391.1